phosphatidylcholine biosynthesis I in an organism or community that the file does not name
Subsystem of filtered-Reactions.tbl (DriesClose/Validation-PaRMMoSaHN), a genome-scale metabolic model of an organism or community that the file does not name. It holds 3 reactions and 1 gene.

1. ATP:choline phosphotransferase (rxn00751_c0), EC 2.7.1.32
   ATP + Choline → H+ + ADP + Phosphocholine  (cytosol)
   Genes: HFBJIN_23840
   KEGG R01021; MetaNetX MNXR96702

2. CTP:choline-phosphate cytidylyltransferase (rxn01380_c0), EC 2.7.7.15
   CTP + Phosphocholine ⇌ PPi + CDPcholine  (cytosol)
   Genes: HFBJIN_23840
   KEGG R01890; MetaNetX MNXR96686

3. CTP:choline-phosphate cytidylyltransferase (rxn01885_c0), EC 2.7.7.15
   CTP + 2-Trimethylaminoethylphosphonate ⇌ PPi + CMP-2-trimethylaminoethylphosphonate  (cytosol)
   Genes: HFBJIN_23840
   KEGG R02590; MetaNetX MNXR107600